1382926.3 (emmamglass/PATHGENN): Propanoate metabolism
Organism: Helicobacter pylori oki828
6 reactions and 8 genes.
The model file names no subsystems; reactions are grouped by the subsystem or pathway that their identifiers have in BiGG, VMH, KEGG or MetaCyc, so a group may be only a fragment of its pathway.
The model names genes by KEGG entries, such as hhp:HPSH112_05500. These are probably homologs, not this organism's own genes.

- 2-Oxobutyrate + CoA + 2 Oxidizedferredoxin ⇌ Propionyl-CoA + CO2 + H+ + 2 Reducedferredoxin in the cytosol. 2-oxobutanoate:ferredoxin 2-oxidoreductase (CoA-propanoylating) (EC 1.2.7.1, 1.2.7.2), encoded by hhp:HPSH112_05500 or hpye:HPOKI154_05530 or heg:HPGAM_05710 or hpye:HPOKI154_05525.
- Phosphate + Propionyl-CoA ⇌ Propionyl phosphate + CoA in the cytosol. PTAALT-RXN (EC 2.3.1.-, 2.3.1.222, 2.3.1.8), encoded by hpyd:HPOKI128_04340.
- Propionate + ATP ⇌ ADP + Propionyl phosphate in the cytosol. ATP:propanoate phosphotransferase (EC 2.7.2.1, 2.7.2.15), encoded by hpyd:HPOKI128_04335.
- CoA + Propionyladenylate ⇌ AMP + H+ + Propionyl-CoA in the cytosol. Propionyladenylate:Coa Propionyltransferase (EC 6.2.1.1, 6.2.1.17), encoded by lok:Loa_02491.
- cis-2-Methylaconitate + H2O ⇌ Methylisocitrate in the cytosol. 2-Methylisocitrate Dehydratase (EC 4.2.1.99), encoded by hpye:HPOKI154_03965.
- ATP + Propionate → Propionyladenylate + PPi in the cytosol. ATP:propanoate adenyltransferase (EC 6.2.1.1, 6.2.1.17), encoded by lok:Loa_02491.